A KEGG organism pathway
Organism: Chlamydia trachomatis L2c (Prokaryotes > Bacteria > Chlamydiota > Chlamydia)
Genes are placed on KEGG's reference pathway by orthology. The organism may not use every step.

[Reaction sequence 1]
(1) Acetyl-[acyl-carrier protein] + Malonyl-[acyl-carrier protein] => Acetoacetyl-[acp]. Acetyl-[acyl-carrier protein] + Malonyl-[acyl-carrier protein] <=> Acetoacetyl-[acp] + CO2 + Acyl-carrier protein (R04355, EC 2.3.1.179). Catalysed by 3-oxoacyl-[acyl-carrier-protein] synthase II: fabF (CTL2C_5).
(2) Acetoacetyl-[acp] <=> (3R)-3-Hydroxybutanoyl-[acyl-carrier protein]. (3R)-3-Hydroxybutanoyl-[acyl-carrier protein] + NADP+ <=> Acetoacetyl-[acp] + NADPH + H+ (R04533, EC 1.1.1.100). Catalysed by 3-oxoacyl-[acyl-carrier protein] reductase: fabG (CTL2C_856).
(3) (3R)-3-Hydroxybutanoyl-[acyl-carrier protein] <=> But-2-enoyl-[acyl-carrier protein]. (3R)-3-Hydroxybutanoyl-[acyl-carrier protein] <=> But-2-enoyl-[acyl-carrier protein] + H2O (R04428, EC 4.2.1.59). Catalysed by 3-hydroxyacyl-[acyl-carrier-protein] dehydratase: fabZ (CTL2C_527).
(4) But-2-enoyl-[acyl-carrier protein] <=> Butyryl-[acp]. Butyryl-[acp] + NAD+ <=> But-2-enoyl-[acyl-carrier protein] + NADH + H+ (R04429, EC 1.3.1.9). Catalysed by enoyl-[acyl-carrier protein] reductase I: CTL2C_174. Alternatively: Butyryl-[acp] + NADP+ <=> But-2-enoyl-[acyl-carrier protein] + NADPH + H+ (R04430, EC 1.3.1.10). Catalysed by enoyl-[acyl-carrier protein] reductase I: CTL2C_174.
(5) Butyryl-[acp] + Malonyl-[acyl-carrier protein] => 3-Oxohexanoyl-[acp]. Butyryl-[acp] + Malonyl-[acyl-carrier protein] <=> 3-Oxohexanoyl-[acp] + CO2 + Acyl-carrier protein (R04952, EC 2.3.1.179). Catalysed by 3-oxoacyl-[acyl-carrier-protein] synthase II: fabF.
(6) 3-Oxohexanoyl-[acp] <=> (3R)-3-Hydroxyhexanoyl-[acyl-carrier protein]. (3R)-3-Hydroxyhexanoyl-[acyl-carrier protein] + NADP+ <=> 3-Oxohexanoyl-[acp] + NADPH + H+ (R04953, EC 1.1.1.100). Catalysed by 3-oxoacyl-[acyl-carrier protein] reductase: fabG.
(7) (3R)-3-Hydroxyhexanoyl-[acyl-carrier protein] <=> trans-Hex-2-enoyl-[acp]. (3R)-3-Hydroxyhexanoyl-[acyl-carrier protein] <=> trans-Hex-2-enoyl-[acp] + H2O (R04954, EC 4.2.1.59). Catalysed by 3-hydroxyacyl-[acyl-carrier-protein] dehydratase: fabZ.
(8) trans-Hex-2-enoyl-[acp] <=> Hexanoyl-[acp]. Hexanoyl-[acp] + NAD+ <=> trans-Hex-2-enoyl-[acp] + NADH + H+ (R04955, EC 1.3.1.9). Catalysed by enoyl-[acyl-carrier protein] reductase I: CTL2C_174. Alternatively: Hexanoyl-[acp] + NADP+ <=> trans-Hex-2-enoyl-[acp] + NADPH + H+ (R04956, EC 1.3.1.10). Catalysed by enoyl-[acyl-carrier protein] reductase I: CTL2C_174.
(9) Hexanoyl-[acp] + Malonyl-[acyl-carrier protein] => 3-Oxooctanoyl-[acp]. Hexanoyl-[acp] + Malonyl-[acyl-carrier protein] <=> 3-Oxooctanoyl-[acp] + CO2 + Acyl-carrier protein (R04957, EC 2.3.1.179). Catalysed by 3-oxoacyl-[acyl-carrier-protein] synthase II: fabF.
(10) 3-Oxooctanoyl-[acp] <=> (3R)-3-Hydroxyoctanoyl-[acyl-carrier protein]. (3R)-3-Hydroxyoctanoyl-[acyl-carrier protein] + NADP+ <=> 3-Oxooctanoyl-[acp] + NADPH + H+ (R04536, EC 1.1.1.100). Catalysed by 3-oxoacyl-[acyl-carrier protein] reductase: fabG.
(11) (3R)-3-Hydroxyoctanoyl-[acyl-carrier protein] <=> trans-Oct-2-enoyl-[acp]. (3R)-3-Hydroxyoctanoyl-[acyl-carrier protein] <=> trans-Oct-2-enoyl-[acp] + H2O (R04537, EC 4.2.1.59). Catalysed by 3-hydroxyacyl-[acyl-carrier-protein] dehydratase: fabZ.
(12) trans-Oct-2-enoyl-[acp] <=> Octanoyl-[acp]. Octanoyl-[acp] + NAD+ <=> trans-Oct-2-enoyl-[acp] + NADH + H+ (R04958, EC 1.3.1.9). Catalysed by enoyl-[acyl-carrier protein] reductase I: CTL2C_174. Alternatively: Octanoyl-[acp] + NADP+ <=> trans-Oct-2-enoyl-[acp] + NADPH + H+ (R04959, EC 1.3.1.10). Catalysed by enoyl-[acyl-carrier protein] reductase I: CTL2C_174.
(13) Octanoyl-[acp] + Malonyl-[acyl-carrier protein] => 3-Oxodecanoyl-[acp]. Octanoyl-[acp] + Malonyl-[acyl-carrier protein] <=> 3-Oxodecanoyl-[acp] + CO2 + Acyl-carrier protein (R04960, EC 2.3.1.179). Catalysed by 3-oxoacyl-[acyl-carrier-protein] synthase II: fabF.
(14) 3-Oxodecanoyl-[acp] <=> (3R)-3-Hydroxydecanoyl-[acyl-carrier protein]. (3R)-3-Hydroxydecanoyl-[acyl-carrier protein] + NADP+ <=> 3-Oxodecanoyl-[acp] + NADPH (R04534, EC 1.1.1.100). Catalysed by 3-oxoacyl-[acyl-carrier protein] reductase: fabG.
(15) (3R)-3-Hydroxydecanoyl-[acyl-carrier protein] <=> trans-Dec-2-enoyl-[acp]. (3R)-3-Hydroxydecanoyl-[acyl-carrier protein] <=> trans-Dec-2-enoyl-[acp] + H2O (R04535, EC 4.2.1.59). Catalysed by 3-hydroxyacyl-[acyl-carrier-protein] dehydratase: fabZ.
(16) trans-Dec-2-enoyl-[acp] <=> Decanoyl-[acp]. Decanoyl-[acp] + NAD+ <=> trans-Dec-2-enoyl-[acp] + NADH + H+ (R04961, EC 1.3.1.9). Catalysed by enoyl-[acyl-carrier protein] reductase I: CTL2C_174. Alternatively: Decanoyl-[acp] + NADP+ <=> trans-Dec-2-enoyl-[acp] + NADPH + H+ (R04962, EC 1.3.1.10). Catalysed by enoyl-[acyl-carrier protein] reductase I: CTL2C_174.
(17) Decanoyl-[acp] + Malonyl-[acyl-carrier protein] => 3-Oxododecanoyl-[acp]. Decanoyl-[acp] + Malonyl-[acyl-carrier protein] <=> 3-Oxododecanoyl-[acp] + CO2 + Acyl-carrier protein (R04963, EC 2.3.1.179). Catalysed by 3-oxoacyl-[acyl-carrier-protein] synthase II: fabF.
(18) 3-Oxododecanoyl-[acp] <=> (3R)-3-Hydroxydodecanoyl-[acyl-carrier protein]. (3R)-3-Hydroxydodecanoyl-[acyl-carrier protein] + NADP+ <=> 3-Oxododecanoyl-[acp] + NADPH + H+ (R04964, EC 1.1.1.100). Catalysed by 3-oxoacyl-[acyl-carrier protein] reductase: fabG.
(19) (3R)-3-Hydroxydodecanoyl-[acyl-carrier protein] <=> trans-Dodec-2-enoyl-[acp]. (3R)-3-Hydroxydodecanoyl-[acyl-carrier protein] <=> trans-Dodec-2-enoyl-[acp] + H2O (R04965, EC 4.2.1.59). Catalysed by 3-hydroxyacyl-[acyl-carrier-protein] dehydratase: fabZ.
(20) trans-Dodec-2-enoyl-[acp] <=> Dodecanoyl-[acyl-carrier protein]. Dodecanoyl-[acyl-carrier protein] + NAD+ <=> trans-Dodec-2-enoyl-[acp] + NADH + H+ (R04724, EC 1.3.1.9). Catalysed by enoyl-[acyl-carrier protein] reductase I: CTL2C_174. Alternatively: Dodecanoyl-[acyl-carrier protein] + NADP+ <=> trans-Dodec-2-enoyl-[acp] + NADPH + H+ (R04725, EC 1.3.1.10). Catalysed by enoyl-[acyl-carrier protein] reductase I: CTL2C_174.
(21) Dodecanoyl-[acyl-carrier protein] + Malonyl-[acyl-carrier protein] => 3-Oxotetradecanoyl-[acp]. Dodecanoyl-[acyl-carrier protein] + Malonyl-[acyl-carrier protein] <=> 3-Oxotetradecanoyl-[acp] + CO2 + Acyl-carrier protein (R04726, EC 2.3.1.179). Catalysed by 3-oxoacyl-[acyl-carrier-protein] synthase II: fabF.
(22) 3-Oxotetradecanoyl-[acp] <=> (3R)-3-Hydroxytetradecanoyl-[acyl-carrier protein]. (3R)-3-Hydroxytetradecanoyl-[acyl-carrier protein] + NADP+ <=> 3-Oxotetradecanoyl-[acp] + NADPH + H+ (R04566, EC 1.1.1.100). Catalysed by 3-oxoacyl-[acyl-carrier protein] reductase: fabG.
(23) (3R)-3-Hydroxytetradecanoyl-[acyl-carrier protein] <=> trans-Tetradec-2-enoyl-[acp]. (3R)-3-Hydroxytetradecanoyl-[acyl-carrier protein] <=> trans-Tetradec-2-enoyl-[acp] + H2O (R04568, EC 4.2.1.59). Catalysed by 3-hydroxyacyl-[acyl-carrier-protein] dehydratase: fabZ.
(24) trans-Tetradec-2-enoyl-[acp] <=> Tetradecanoyl-[acp]. Tetradecanoyl-[acp] + NAD+ <=> trans-Tetradec-2-enoyl-[acp] + NADH + H+ (R04966, EC 1.3.1.9). Catalysed by enoyl-[acyl-carrier protein] reductase I: CTL2C_174. Alternatively: Tetradecanoyl-[acp] + NADP+ <=> trans-Tetradec-2-enoyl-[acp] + NADPH + H+ (R04967, EC 1.3.1.10). Catalysed by enoyl-[acyl-carrier protein] reductase I: CTL2C_174.
(25) Tetradecanoyl-[acp] + Malonyl-[acyl-carrier protein] => 3-Oxohexadecanoyl-[acp]. Tetradecanoyl-[acp] + Malonyl-[acyl-carrier protein] <=> 3-Oxohexadecanoyl-[acp] + CO2 + Acyl-carrier protein (R04968, EC 2.3.1.179). Catalysed by 3-oxoacyl-[acyl-carrier-protein] synthase II: fabF.
(26) 3-Oxohexadecanoyl-[acp] <=> (3R)-3-Hydroxypalmitoyl-[acyl-carrier protein]. (3R)-3-Hydroxypalmitoyl-[acyl-carrier protein] + NADP+ <=> 3-Oxohexadecanoyl-[acp] + NADPH + H+ (R04543, EC 1.1.1.100). Catalysed by 3-oxoacyl-[acyl-carrier protein] reductase: fabG.
(27) (3R)-3-Hydroxypalmitoyl-[acyl-carrier protein] <=> trans-Hexadec-2-enoyl-[acp]. (3R)-3-Hydroxypalmitoyl-[acyl-carrier protein] <=> trans-Hexadec-2-enoyl-[acp] + H2O (R04544, EC 4.2.1.59). Catalysed by 3-hydroxyacyl-[acyl-carrier-protein] dehydratase: fabZ.
(28) trans-Hexadec-2-enoyl-[acp] <=> Hexadecanoyl-[acp]. Hexadecanoyl-[acp] + NAD+ <=> trans-Hexadec-2-enoyl-[acp] + NADH + H+ (R04969, EC 1.3.1.9). Catalysed by enoyl-[acyl-carrier protein] reductase I: CTL2C_174. Alternatively: Hexadecanoyl-[acp] + NADP+ <=> trans-Hexadec-2-enoyl-[acp] + NADPH + H+ (R04970, EC 1.3.1.10). Catalysed by enoyl-[acyl-carrier protein] reductase I: CTL2C_174.

[Reaction sequence 2 (genes listed for only part of it)]
(1) Acetyl-CoA <=> Malonyl-CoA. ATP + Acetyl-CoA + HCO3- <=> ADP + Orthophosphate + Malonyl-CoA (R00742, EC 6.4.1.2). Catalysed by acetyl-CoA carboxylase, biotin carboxylase subunit: accC (CTL2C_414); acetyl-CoA carboxylase carboxyl transferase subunit alpha: accA (CTL2C_290); acetyl-CoA carboxylase carboxyl transferase subunit beta: accD (CTL2C_588); acetyl-CoA carboxylase biotin carboxyl carrier protein: accB (CTL2C_374).
(2) Malonyl-CoA => Malonyl-[acyl-carrier protein]. Malonyl-CoA + Acyl-carrier protein <=> CoA + Malonyl-[acyl-carrier protein] (R01626, EC 2.3.1.39). Catalysed by [acyl-carrier-protein] S-malonyltransferase: fabD (CTL2C_525).
(3) From the substrate of step 1: Acetyl-CoA => Acetyl-[acyl-carrier protein]. Reaction R01624. No gene is listed for this step.
(4) Acetyl-[acyl-carrier protein] + Malonyl-[acyl-carrier protein] => Acetoacetyl-[acp]. Reaction R04355 (fabF), as in step 1 of reaction sequence 1.
Alternative to steps 3-4: Acetyl-CoA + Malonyl-[acyl-carrier protein] => Acetoacetyl-[acp]. Acetyl-CoA + Malonyl-[acyl-carrier protein] <=> Acetoacetyl-[acp] + CoA + CO2 (R10707, EC 2.3.1.180). Catalysed by 3-oxoacyl-[acyl-carrier-protein] synthase III: CTL2C_770.

[Further reactions]
Acyl-[acyl-carrier protein] + Malonyl-[acyl-carrier protein] => 3-Oxoacyl-[acyl-carrier protein]. Acyl-[acyl-carrier protein] + Malonyl-[acyl-carrier protein] <=> 3-Oxoacyl-[acyl-carrier protein] + CO2 + Acyl-carrier protein (R02768, EC 2.3.1.179). Catalysed by 3-oxoacyl-[acyl-carrier-protein] synthase II: fabF.
3-Oxoacyl-[acyl-carrier protein] <=> (3R)-3-Hydroxyacyl-[acyl-carrier protein]. (3R)-3-Hydroxyacyl-[acyl-carrier protein] + NADP+ <=> 3-Oxoacyl-[acyl-carrier protein] + NADPH + H+ (R02767, EC 1.1.1.100). Catalysed by 3-oxoacyl-[acyl-carrier protein] reductase: fabG.
(3R)-3-Hydroxyacyl-[acyl-carrier protein] <=> trans-2,3-Dehydroacyl-[acyl-carrier protein]. (3R)-3-Hydroxyacyl-[acyl-carrier protein] <=> trans-2,3-Dehydroacyl-[acyl-carrier protein] + H2O (R10208, EC 4.2.1.59). Catalysed by 3-hydroxyacyl-[acyl-carrier-protein] dehydratase: fabZ.
trans-2,3-Dehydroacyl-[acyl-carrier protein] <=> Acyl-[acyl-carrier protein]. Acyl-[acyl-carrier protein] + NAD+ <=> trans-2,3-Dehydroacyl-[acyl-carrier protein] + NADH + H+ (R01403, EC 1.3.1.9). Catalysed by enoyl-[acyl-carrier protein] reductase I: CTL2C_174.
trans-2,3-Dehydroacyl-[acyl-carrier protein] <=> Acyl-[acyl-carrier protein]. Acyl-[acyl-carrier protein] + NADP+ <=> trans-2,3-Dehydroacyl-[acyl-carrier protein] + NADPH + H+ (R01404, EC 1.3.1.10). Catalysed by enoyl-[acyl-carrier protein] reductase I: CTL2C_174.
Hexadecanoyl-[acp] + Malonyl-[acyl-carrier protein] => 3-Oxostearoyl-[acp]. Hexadecanoyl-[acp] + Malonyl-[acyl-carrier protein] <=> 3-Oxostearoyl-[acp] + Acyl-carrier protein + CO2 (R07762, EC 2.3.1.179). Catalysed by 3-oxoacyl-[acyl-carrier-protein] synthase II: fabF.
3-Oxostearoyl-[acp] <=> (3R)-3-Hydroxyoctadecanoyl-[acyl-carrier protein]. 3-Oxostearoyl-[acp] + NADPH + H+ <=> (3R)-3-Hydroxyoctadecanoyl-[acyl-carrier protein] + NADP+ (R07763, EC 1.1.1.100). Catalysed by 3-oxoacyl-[acyl-carrier protein] reductase: fabG.
(3R)-3-Hydroxyoctadecanoyl-[acyl-carrier protein] <=> (2E)-Octadecenoyl-[acp]. (3R)-3-Hydroxyoctadecanoyl-[acyl-carrier protein] <=> (2E)-Octadecenoyl-[acp] + H2O (R07764, EC 2.3.1.-, 4.2.1.-). Catalysed by 3-hydroxyacyl-[acyl-carrier-protein] dehydratase: fabZ.
(2E)-Octadecenoyl-[acp] <=> Octadecanoyl-[acyl-carrier protein]. (2E)-Octadecenoyl-[acp] + NADH + H+ <=> Octadecanoyl-[acyl-carrier protein] + NAD+ (R07765, EC 1.3.1.9). Catalysed by enoyl-[acyl-carrier protein] reductase I: CTL2C_174.

[Other genes on the map]
acpP (CTL2C_516): acyl carrier protein [K02078]

Name of this pathway: Fatty acid biosynthesis - Chlamydia trachomatis L2c
KEGG pathway cto00061
Class: Metabolism > Lipid metabolism

[Modules complete in this genome]
Fatty acid biosynthesis, initiation (M00082)
Fatty acid biosynthesis, elongation (M00083)
